Ethylbenzene degradation in Mycobacterium sp. (strain Spyr1)
Subsystem of Path2Models BMID000000140578, a genome-scale metabolic model of Mycobacterium sp. (strain Spyr1). It holds 1 reaction and 3 genes.
The model assigns no subsystems; reactions are grouped by the KEGG pathway of their KEGG reaction, so a group may be only a fragment of its pathway. Arrows are two-way because the pipeline did not curate directions.

- CoA + 3-oxo-3-phenylpropionyl-CoA <=> acetyl-CoA(4-) + benzoyl-CoA in the intracellular. R05506 (EC 2.3.1.-, 2.3.1.16), encoded by Mspyr1_15430 or Mspyr1_18710 or Mspyr1_31230. KEGG R05506.